AGORA2 Acinetobacter baumannii OIFC087: Glycine, serine, alanine, and threonine metabolism
Organism: Acinetobacter baumannii OIFC087
20 reactions and 24 genes.

1. Aminoacetone:Oxygen Oxidoreductase (Deaminating) (Flavin-Containing) (AACTOOR), EC 1.4.3.21, 1.4.3.4, 1.4.3.6
   ammonioacetone + H2O + O2 => Hydrogen peroxide + methylglyoxal + Ammonium  (cytosol)
   Genes: ACIN5087_RS13875

2. aspartate kinase, irreversible (ASPKi)
   L-aspartate + ATP => 4-Phospho-L-aspartate + ADP  (cytosol)
   Genes: 903929.3.2413.peg

3. aspartate-semialdehyde dehydrogenase (ASAD), EC 1.2.1.11
   L-Aspartate 4-semialdehyde + NADP+ + phosphate <=> 4-Phospho-L-aspartate + H+ + NADPH  (cytosol)
   Genes: 903929.3.1262_2.peg

4. choline dehydrogenase (CHOLD), EC 1.1.1.-, 1.1.1.1
   Choline + NAD+ => betaine aldehyde + H+ + NADH  (cytosol)
   Genes: ACIN5087_RS14620

5. betaine-aldehyde dehydrogenase (BETALDHx), EC 1.2.1.8
   betaine aldehyde + H2O + NAD+ => glycine betaine + 2 H+ + NADH  (cytosol)
   Genes: ACIN5087_RS14615

6. betaine-aldehyde dehydrogenase (BETALDHy), EC 1.2.1.8
   betaine aldehyde + H2O + NADP+ => glycine betaine + 2 H+ + NADPH  (cytosol)
   Genes: ACIN5087_RS14615

7. pro-D[c]:oxygen oxidoreductase (deaminating) (D_PROHOX), EC 1.4.3.3
   O2 + D-proline => 1-pyrroline-2-carboxylate + Hydrogen peroxide + H+  (cytosol)
   Genes: ACIN5087_RS07755

8. glycine cleavage complex (GCCb), EC 2.1.2.10
   S-Aminomethyldihydrolipoylprotein + 5,6,7,8-Tetrahydrofolate => Dihydrolipolprotein + 5,10-Methylenetetrahydrofolate + Ammonium  (cytosol)
   Genes: ACIN5087_RS22995 and unknown gene

9. glycine-cleavage complex (GCCc), EC 1.8.1.4
   Dihydrolipolprotein + NAD+ => H+ + Lipoylprotein + NADH  (cytosol)
   Genes: ACIN5087_RS22125 or (ACIN5087_RS22995 and unknown genes and ACIN5087_RS22995 and unknown gene)

10. Glycine Hydroxymethyltransferase, Reversible (GHMT2r), EC 2.1.2.1
   L-serine + 5,6,7,8-Tetrahydrofolate <=> Glycine + H2O + 5,10-Methylenetetrahydrofolate  (cytosol)
   Genes: 903929.3.3314.peg

11. glycerate dehydrogenase (GLYD), EC 1.1.1.29
   H+ + 3-hydroxypyruvate + NADH <=> D-glycerate + NAD+  (cytosol)
   Genes: ACIN5087_RS21440

12. Glycerate dehydrogenase (NADP) (GLYDy), EC 1.1.1.79, 1.1.1.81
   H+ + 3-hydroxypyruvate + NADPH <=> D-glycerate + NADP+  (cytosol)
   Genes: ACIN5087_RS21440

13. homoserine dehydrogenase (NADH) (HSDx), EC 1.1.1.3
   L-homoserine + NAD+ <=> L-Aspartate 4-semialdehyde + H+ + NADH  (cytosol)
   Genes: 903929.3.185.peg or 903929.3.2456.peg

14. homoserine dehydrogenase (NADPH) (HSDy), EC 1.1.1.3
   L-homoserine + NADP+ <=> L-Aspartate 4-semialdehyde + H+ + NADPH  (cytosol)
   Genes: 903929.3.185.peg or 903929.3.2456.peg

15. homoserine kinase (HSK), EC 2.7.1.39
   ATP + L-homoserine => ADP + H+ + O-phosphonato-L-homoserine(2-)  (cytosol)
   Genes: 903929.3.2798_6.peg or 903929.3.3114_6.peg

16. Threonine Synthase (THRS), EC 4.2.3.1
   H2O + O-phosphonato-L-homoserine(2-) => phosphate + L-threonine  (cytosol)
   Genes: 903929.3.2457.peg

17. L-Threonine Deaminase (THRD_L), EC 4.3.1.19
   L-threonine => 2-Oxobutanoate + Ammonium  (cytosol)
   Genes: 903929.3.2149_3.peg or 903929.3.2816_1.peg or 903929.3.3231_2.peg

18. 3-Phospho-D-glycerateNAD+ 2-oxidoreductase (PGCDr), EC 1.1.1.95
   3-Phospho-D-glycerate + NAD+ <=> 3-phosphonatooxypyruvate(3-) + H+ + NADH  (cytosol)
   Genes: ACIN5087_RS20620

19. Phosphoserine Transaminase (PSERT), EC 2.6.1.52
   3-phosphonatooxypyruvate(3-) + L-glutamate => 2-Oxoglutarate + O-Phospho-L-serine  (cytosol)
   Genes: 903929.3.1660_2.peg

20. Phosphoserine Phosphatase (L-Serine) (PSP_L), EC 3.1.3.3
   H2O + O-Phospho-L-serine => phosphate + L-serine  (cytosol)
   Genes: 903929.3.124_4.peg or 903929.3.1244_4.peg or 903929.3.3412_4.peg or 903929.3.718_4.peg

Genes: ACIN5087_RS13875, 903929.3.1262_2.peg, 903929.3.2413.peg, ACIN5087_RS14615, ACIN5087_RS14620, ACIN5087_RS07755, ACIN5087_RS22995, ACIN5087_RS22125, 903929.3.3314.peg, ACIN5087_RS21440, 903929.3.185.peg, 903929.3.2456.peg, 903929.3.2798_6.peg, 903929.3.3114_6.peg, ACIN5087_RS20620, 903929.3.1660_2.peg, 903929.3.124_4.peg, 903929.3.1244_4.peg, 903929.3.3412_4.peg, 903929.3.718_4.peg, 903929.3.2149_3.peg, 903929.3.2816_1.peg, 903929.3.3231_2.peg, 903929.3.2457.peg